De Novo Triacylglycerol Biosynthesis TG(20:0/17:0/i-24:0) (SMP0105480, PW106521)

Organism: Rattus norvegicus
Category: Metabolite Pathway / Metabolic

Description:
A triglyceride (TG, triacylglycerol, TAG, or triacylglyceride) is an ester derived from glycerol and three fatty acids. Triglycerides are the main constituents of body fat in humans and other animals, as well as vegetable fat. They are also present in the blood to enable the bidirectional transference of adipose fat and blood glucose from the liver, and are a major component of human skin oils (Wikipedia). De novo biosynthesis of triglycerides is also known as the phosphatidic acid pathway, and it is mainly associated with the liver and adipose tissue. All membrane-localized enzymes are coloured dark green in the image. First, dihydroxyacetone phosphate (or glycerone phosphate) from glycolysis is used by the cytosolic enzyme glycerol-3-phosphate dehydrogenase [NAD(+)] to synthesize sn-glycerol 3-phosphate. Second, the mitochondrial outer membrane enzyme glycerol-3-phosphate acyltransferase esterifies an acyl-group to the sn-1 position of sn-glycerol 3-phosphate to form 1-acyl-sn-glycerol 3-phosphate (lysophosphatidic acid or LPA). The next three steps are localized to the endoplasmic reticulum membrane. The enzyme 1-acyl-sn-glycerol-3-phosphate acyltransferase converts LPA into phosphatidic acid (1,2-diacyl-sn-glycerol 3-phosphate) by esterifying an acyl-group to the sn-2 position of the glycerol backbone. Next, magnesium-dependent phosphatidate phosphatase catalyzes the conversion of phosphatidic acid into diacylglycerol. Last, the enzyme diacylglycerol O-acyltransferase synthesizes triacylglycerol from diacylglycerol and a fatty acyl-CoA.

Proteins:
Glycerol-3-phosphate dehydrogenase [NAD(+)] (Gpd1l, D3ZAP9); Glycerol-3-phosphate acyltransferase 2, mitochondrial (Gpat2, D3ZI76); 1-acylglycerol-3-phosphate O-acyltransferase 1; Lipin 2; Diacylglycerol O-acyltransferase 1 (Dgat1, Q9ERM3)

Metabolites:
Coenzyme A; DG(20:0/17:0/0:0); Dihydroxyacetone phosphate; Eicosanoyl-CoA; Glycerol 3-phosphate; Heptadecanoyl-CoA; Hydrogen Ion; Isotetracosanoyl-CoA; LPA(20:0/0:0); NAD; NADH; PA(20:0/17:0); Phosphate; TG(20:0/17:0/i-24:0); Water

Reactions and transport:
1. NADH + Dihydroxyacetone phosphate + Hydrogen Ion => NAD + Glycerol 3-phosphate; catalysed by Glycerol-3-phosphate dehydrogenase [NAD(+)], cytoplasmic (Gpd1l)
2. Eicosanoyl-CoA + Glycerol 3-phosphate => Coenzyme A + LPA(20:0/0:0); catalysed by Glycerol-3-phosphate acyltransferase 2, mitochondrial (Gpat2)
3. Transport: LPA(20:0/0:0) [Mitochondrial Outer Membrane] => LPA(20:0/0:0) [Endoplasmic Reticulum Membrane]
4. LPA(20:0/0:0) + Heptadecanoyl-CoA => Coenzyme A + PA(20:0/17:0); catalysed by 1-acylglycerol-3-phosphate O-acyltransferase 1
5. PA(20:0/17:0) + Water => DG(20:0/17:0/0:0) + Phosphate; catalysed by Lipin 2
6. Isotetracosanoyl-CoA + DG(20:0/17:0/0:0) => TG(20:0/17:0/i-24:0) + Coenzyme A; catalysed by Diacylglycerol O-acyltransferase (Dgat1)

Linked pathways:
Glycolysis via Dihydroxyacetone phosphate

References:
PMID 15057822, PMID 22673903